AGORA2 Pseudomonas putida BIRD 1: Reactions with no subsystem
Organism: Pseudomonas putida BIRD 1
2 reactions and 1 gene.

1. Delta 1-pyrroline-2-carboxylate reductase, reversible
   NAD+ + L-proline ⇌ 1-pyrroline-2-carboxylate + 2 H+ + NADH  (cytoplasm)
   Genes: 931281.3.2206.peg

2. bio1
   0.0079397 10-Formyltetrahydrofolate + 0.0079397 2-Demethylmenaquinone 8 + 0.0079397 5-Methyltetrahydrofolate + 0.0079397 acyl carrier protein + 0.0018061 Peptidoglycan polymer (n subunits) + 0.0079397 Adenosylcobalamin + 0.26756 L-alanine + 0.0079397 S-Adenosyl-L-methionine + 0.1934 L-arginine + 0.14833 L-asparagine + 0.14833 L-aspartate + 41.2914 ATP + 0.0079397 calcium(2+) + 0.0079397 Chloride + 0.0085871 cardiolipin (tetraoctadecanoyl, n-C18:0) + 0.0085871 cardiolipin (14-methyl-hexadecanoyl, anteiso-C17) + 0.0085871 cardiolipin (15-methyl-hexadecanoyl, iso-C17) + 0.0079397 CoA + 0.0079397 Co2+ + 0.025039 core oligosaccharide lipid A + 0.026124 CTP + 0.0079397 Cu2+ + 0.056954 L-cysteine + 0.010291 dATP + 0.016579 dCTP + 0.016579 dGTP + DNA replication + 0.02504 dTDP-L-rhamnose + 0.010291 dTTP + 0.0079397 FAD + 0.0079397 Fe2+ + 0.0079397 Fe3+ + 0.261 L-glutamine + 0.261 L-glutamate + 0.40933 Glycine + 0.0079397 Reduced glutathione + 0.042403 GTP + 41.257 H+ + 0.081948 L-histidine + 0.27043 L-isoleucine + 0.0079397 potassium + 0.02504 KDO(2)-lipid IV(A) with laurate + 0.34746 L-leucine + 0.3237 L-lysine + 0.1135 L-methionine + 0.0079397 magnesium + 0.0079397 Mn2+ + 0.0079397 Menaquinone 8 + 0.0079397 NAD+ + 0.0079397 NADP+ + 0.0085871 phosphatidylethanolamine (dioctadecanoyl, n-C18:0) + 0.0085871 Phosphatidylethanolamine (14-methyl-hexadecanoyl, anteiso-C17) + 0.0085871 Phosphatidylethanolamine (15-methyl-hexadecanoyl, iso-C17) + 0.0085871 Phosphatidylglycerol (dioctadecanoyl, n-C18:0) + 0.0085871 Phosphatidylglycerol (14-methyl-hexadecanoyl, anteiso-C17) + 0.0085871 Phosphatidylglycerol (15-methyl-hexadecanoyl, iso-C17) + 0.17619 L-phenylalanine + 0.0079397 Protoheme + 0.16103 L-proline + Protein biosynthesis + 0.0079397 Putrescine + 0.0079397 Pyridoxal 5-phosphate + 0.0079397 Ubiquinone-8 + 0.0079397 Riboflavin + RNA transcription + 0.21675 L-serine + 0.0079397 Siroheme + 0.0079397 sulfate + 0.0079397 Spermidine + 0.0079397 5,6,7,8-Tetrahydrofolate + 0.0079397 Thiamine diphosphate + 0.18684 L-threonine + 0.054496 L-tryptophan + 0.11104 L-tyrosine + 0.0018061 Undecaprenyl diphosphate + 0.028225 UTP + 0.30772 L-valine + 0.0079397 Zinc → 0.0072242 Peptidoglycan polymer (n-1 subunits) + 41.257 ADP + 0.0079397 apoprotein + Produced biomass + 0.0079397 Cobinamide + 0.0079397 5,6-Dimethylbenzimidazole + 45.354 H2O + 41.2491 phosphate + 0.18489 Diphosphate  (cytoplasm)